One subsystem of Antarctobacter_heliothermus (AuReMe/HoloInteract), a genome-scale metabolic model of Antarctobacter heliothermus: 4 reactions and 14 genes.
The model file names no subsystems; reactions are grouped by the subsystem or pathway that their identifiers have in BiGG, VMH, KEGG or MetaCyc, so a group may be only a fragment of its pathway.

- GDP-α-D-mannose <-> GDP-4-dehydro-α-D-rhamnose + H2O in the cytosol. GDPmannose 4,6-hydro-lyase, encoded by (BSI__Pflu_U_BE1__k141_172289_42) or (BSI__Pflu_U_BE1__k141_117088_4) or (BSI__Pflu_U_BE1__k141_172289_13) or (BSI__Pflu_U_BE1__k141_196484_14).
- α-D-glucopyranose 1-phosphate + UTP + H+ <-> UDP-α-D-glucose + diphosphate in the cytosol. UTP:alpha-D-glucose-1-phosphate uridylyltransferase, encoded by BSI__Pflu_U_BE1__k141_118869_1.
- UDP-α-D-glucose <-> UDP-α-D-galactose in the cytosol. UDPglucose 4-epimerase, encoded by (BSI__Pflu_U_BE1__k141_75253_8) or (BSI__Pflu_U_BE1__k141_182074_9) or (BSI__Pflu_U_BE1__k141_132978_4) or (BSI__Pflu_U_BE1__k141_128596_11) or (BSI__Pflu_U_BE1__k141_196484_6) or (BSI__Pflu_U_BE1__k141_74240_1) or (BSI__Pflu_U_BE1__k141_128596_14) or (BSI__Pflu_U_BE1__k141_2153_6).
- UDP-α-D-glucose + H2O + 2 NAD+ <-> UDP-α-D-glucuronate + 2 NADH + 3 H+ in the cytosol. UDPglucose:NAD+ oxidoreductase, encoded by BSI__Pflu_U_BE1__k141_10946_2.

Genes: BSI__Pflu_U_BE1__k141_172289_42, BSI__Pflu_U_BE1__k141_117088_4, BSI__Pflu_U_BE1__k141_172289_13, BSI__Pflu_U_BE1__k141_196484_14, BSI__Pflu_U_BE1__k141_75253_8, BSI__Pflu_U_BE1__k141_182074_9, BSI__Pflu_U_BE1__k141_132978_4, BSI__Pflu_U_BE1__k141_128596_11, BSI__Pflu_U_BE1__k141_196484_6, BSI__Pflu_U_BE1__k141_74240_1, BSI__Pflu_U_BE1__k141_128596_14, BSI__Pflu_U_BE1__k141_2153_6, BSI__Pflu_U_BE1__k141_10946_2, BSI__Pflu_U_BE1__k141_118869_1

Subsystem: colanic acid building blocks biosynthesis